Nicotinate and nicotinamide metabolism - Tardiphaga sp. vice278
KEGG pathway tarc00760
Organism: Tardiphaga sp. vice278 (Prokaryotes > Bacteria > Alphaproteobacteria > Tardiphaga)
The steps and any description are KEGG's general ones. This genome's genes are matched to them by orthology.
Only part of this genome's gene assignments is listed here.
Class: Metabolism > Metabolism of cofactors and vitamins

## Reactions
- Nicotinate D-ribonucleotide => Nicotinate D-ribonucleoside. Nicotinate D-ribonucleotide + H2O <=> Nicotinate D-ribonucleoside + Orthophosphate (R03346, EC 3.1.3.5). Catalysed by 5'/3'-nucleotidase: surE (FNL53_16760).
- Deamino-NAD+ => Nicotinate D-ribonucleotide. Deamino-NAD+ + H2O <=> AMP + Nicotinate D-ribonucleotide (R03004, EC 3.6.1.22, 3.6.1.9). Catalysed by NAD+ diphosphatase: nudC (FNL53_25165); nucleoside triphosphate diphosphatase: mazG (FNL53_15950).
- NAD+ => Nicotinamide D-ribonucleotide. NAD+ + H2O <=> AMP + Nicotinamide D-ribonucleotide (R00103, EC 3.6.1.22, 3.6.1.9). Catalysed by NAD+ diphosphatase: nudC; nucleoside triphosphate diphosphatase: mazG.
- Nicotinamide D-ribonucleotide => Nicotinamide-beta-riboside. Nicotinamide D-ribonucleotide + H2O <=> Nicotinamide-beta-riboside + Orthophosphate (R02323, EC 3.1.3.5). Catalysed by 5'/3'-nucleotidase: surE.
